One subsystem of Path2Models BMID000000142633, a genome-scale metabolic model of Mannheimia haemolytica USDA-ARS-USMARC-185: 2 reactions and 2 genes.
The model assigns no subsystems; reactions are grouped by the KEGG pathway of their KEGG reaction, so a group may be only a fragment of its pathway. Arrows are two-way because the pipeline did not curate directions.

1. Phosphonoacetate phosphonohydrolase, EC 3.11.1.2
   H2O + hydrogen phosphonatoacetate(2-) <-> H(+) + acetate + phosphate  (intracellular)
   Genes: D648_21070

2. acetyl-CoA:demethylphosphinothricin N-acetyltransferase, EC 2.3.1.-
   H(+) + CoA + N-acetyl demethylphosphinothricin <-> acetyl-CoA(4-) + demethyl-phosphinothricin  (intracellular)
   Genes: D648_14740

Subsystem: Phosphonate and phosphinate metabolism